One subsystem of miBC2022_Adlercreutzia_murintestinalis_DSM112345-draft (thh32/MiMiC2), a genome-scale metabolic model of an organism or community that the file does not name: 13 reactions and 8 genes.

- 2-Phospho-D-glycerate ⇌ H2O + Phosphoenolpyruvate in the cytosol. 2-phospho-D-glycerate hydro-lyase (phosphoenolpyruvate-forming) (EC 4.2.1.11), encoded by NODE_2_length_128759_cov_15.094683_75521_76810.
- H+ + ADP + Phosphoenolpyruvate → Pyruvate + ATP in the cytosol. ATP:pyruvate 2-O-phosphotransferase (EC 2.7.1.40), encoded by NODE_12_length_66642_cov_15.469842_35276_33909.
- CO2 + H+ + Acetyl-CoA + 2 Reducedferredoxin ⇌ Pyruvate + CoA + 2 Oxidizedferredoxin in the cytosol. pyruvate ferredoxin oxidoreductase (EC 1.2.7.1), encoded by NODE_14_length_62154_cov_15.317010_25279_28926 and NODE_20_length_40314_cov_16.397818_14415_13252 and NODE_20_length_40314_cov_16.397818_13219_12290.
- CoA + 2-Oxobutyrate + 2 Oxidizedferredoxin → CO2 + H+ + Propionyl-CoA + 2 Reducedferredoxin in the cytosol. 2-oxobutanoate:ferredoxin 2-oxidoreductase (CoA-propionylating) (EC 1.2.7.7), encoded by NODE_14_length_62154_cov_15.317010_25279_28926 and NODE_20_length_40314_cov_16.397818_13219_12290 and NODE_20_length_40314_cov_16.397818_14415_13252 and NODE_6_length_107690_cov_14.744919_26249_25206 and NODE_6_length_107690_cov_14.744919_25171_24446.
- H+ + Phosphoenolpyruvate + GDP → Pyruvate + GTP in the cytosol. GTP:pyruvate 2-O-phosphotransferase (EC 2.7.1.40), encoded by NODE_12_length_66642_cov_15.469842_35276_33909.
- H+ + Phosphoenolpyruvate + CDP → Pyruvate + CTP in the cytosol. CTP:pyruvate 2-O-phosphotransferase (EC 2.7.1.40), encoded by NODE_12_length_66642_cov_15.469842_35276_33909.
- H+ + UDP + Phosphoenolpyruvate → Pyruvate + UTP in the cytosol. UTP:pyruvate 2-O-phosphotransferase (EC 2.7.1.40), encoded by NODE_12_length_66642_cov_15.469842_35276_33909.
- H+ + Phosphoenolpyruvate + IDP → Pyruvate + ITP in the cytosol. ITP:pyruvate 2-O-phosphotransferase (EC 2.7.1.40), encoded by NODE_12_length_66642_cov_15.469842_35276_33909.
- H+ + Phosphoenolpyruvate + dADP → Pyruvate + dATP in the cytosol. dATP:pyruvate 2-O-phosphotransferase (EC 2.7.1.40), encoded by NODE_12_length_66642_cov_15.469842_35276_33909.
- H+ + Phosphoenolpyruvate + dGDP → Pyruvate + dGTP in the cytosol. dGTP:pyruvate 2-O-phosphotransferase (EC 2.7.1.40), encoded by NODE_12_length_66642_cov_15.469842_35276_33909.
- H+ + Phosphoenolpyruvate + NDP → Pyruvate + NTP in the cytosol. NTP:pyruvate O2-phosphotransferase (EC 2.7.1.40), encoded by NODE_12_length_66642_cov_15.469842_35276_33909.
- GLCN → H2O + 2-keto-3-deoxygluconate in the cytosol. D-gluconate hydro-lyase (2-dehydro-3-deoxy-D-gluconate-forming) (EC 4.2.1.140, 4.2.1.39), encoded by NODE_6_length_107690_cov_14.744919_85580_83922.
- 3-Phospho-D-erythronate ⇌ H2O + Phosphoenol-4-deoxy-3-tetrulosonate in the cytosol. 3-Phospho-D-erythronate hydro-lyase (EC 4.2.1.11), encoded by NODE_2_length_128759_cov_15.094683_75521_76810.

Genes: NODE_12_length_66642_cov_15.469842_35276_33909, NODE_2_length_128759_cov_15.094683_75521_76810, NODE_6_length_107690_cov_14.744919_85580_83922, NODE_14_length_62154_cov_15.317010_25279_28926, NODE_20_length_40314_cov_16.397818_14415_13252, NODE_20_length_40314_cov_16.397818_13219_12290, NODE_6_length_107690_cov_14.744919_26249_25206, NODE_6_length_107690_cov_14.744919_25171_24446

Subsystem: Entner-Doudoroff pathway II (non-phosphorylative)